Taurine and hypotaurine metabolism in Klebsiella pneumoniae subsp pneumoniae KPNIH14
Subsystem of AGORA2 Klebsiella pneumoniae subsp pneumoniae KPNIH14, a genome-scale metabolic model of Klebsiella pneumoniae subsp pneumoniae KPNIH14, version 2.01. It holds 3 reactions and 7 genes.
Reactions are grouped by the subsystem they have in other AGORA2 strains.

1. 3-Sulfoalanine Carboxy-Lyase, EC 4.1.1.15, 4.1.1.29
   L-cysteate(1-) + H+ => CO2 + Taurine  (cytoplasm)
   Genes: WP_002916576.1

2. L-arginine:taurine amidinotransferase
   L-arginine + Taurine <=> Ornithine + Taurocyamine  (cytoplasm)
   Genes: KPNIH14_RS10605 or KPNIH14_RS17195 or KPNIH14_RS13900 or WP_002887897.1 or WP_002913732.1

3. Hypotaurine:NAD+ Oxidoreductase
   H2O + Hypotaurine + NAD+ <=> H+ + NADH + Taurine  (cytoplasm)
   Genes: WP_002921271.1